filtered-Reactions.tbl (DriesClose/Validation-PaRMMoSaHN): fatty acid elongation -- saturated
Organism: an organism or community that the file does not name
50 reactions and 6 genes.

reaction | equation | compartment | EC | gene rule | PMID
Dodecanoyl-[acyl-carrier protein]:malonyl-CoA C-acyltransferase(decarboxylating, oxoacyl- and enoyl-reducing) | H+ + NADH + (2E)-Dodecenoyl-[acp] → NAD + Dodecanoyl-ACP | cytosol | 1.3.1.9 | KDHFCO_02875 or KDHFCO_09475 | -
dodecanoyl-[acyl-carrier-protein]:malonyl-[acyl-carrier-protein] C-acyltransferase (decarboxylating) | H+ + Dodecanoyl-ACP + Malonyl-acyl-carrierprotein- → CO2 + 3-oxotetradecanoyl-acp + ACP | cytosol | 2.3.1.180 | KDHFCO_09245 or KDHFCO_09265 or KDHFCO_09475 | -
(3R)-3-Hydroxybutanoyl-[acyl-carrier-protein] hydro-lyase | (R)-3-Hydroxybutanoyl-[acyl-carrier protein] → H2O + But-2-enoyl-[acyl-carrier protein] | cytosol | 4.2.1.59, 4.2.1.58, 4.2.1.60, 4.2.1.61 | KDHFCO_02870 or KDHFCO_09235 | -
Butyryl-[acyl-carrier protein]:malonyl-CoA C-acyltransferase(decarboxylating, oxoacyl- and enoyl-reducing) | H+ + NADH + But-2-enoyl-[acyl-carrier protein] → NAD + Butyryl-ACP | cytosol | 1.3.1.9 | KDHFCO_02875 or KDHFCO_09475 | -
butyryl-[acyl-carrier protein]:malonyl-[acyl-carrier-protein] C-acyltransferase (decarboxylating) | H+ + Butyryl-ACP + Malonyl-acyl-carrierprotein- → CO2 + 3-Oxohexanoyl-[acp] + ACP | cytosol | 2.3.1.180 | KDHFCO_09245 or KDHFCO_09265 or KDHFCO_09475 | -
3-hydroxyacyl-[acyl-carrier-protein] dehydratase (n-C4:0) | (R)-3-Hydroxyacyl-[acyl-carrier protein] ⇌ H2O + But-2-enoyl-[acyl-carrier protein] | cytosol | 4.2.1.59, 4.2.1.58, 4.2.1.60, 4.2.1.61 | KDHFCO_02870 or KDHFCO_09235 | -
(3R)-3-Hydroxybutanoyl-[acyl-carrier-protein] hydro-lyase | D-3-Hydroxyhexanoyl-[acp] ⇌ H2O + (2E)-Hexenoyl-[acp] | cytosol | 4.2.1.59, 4.2.1.58, 4.2.1.60, 4.2.1.61 | KDHFCO_02870 or KDHFCO_09235 or KDHFCO_09475 | -
Hexanoyl-[acyl-carrier protein]:malonyl-CoA C-acyltransferase(decarboxylating, oxoacyl- and enoyl-reducing) | H+ + NADH + (2E)-Hexenoyl-[acp] → NAD + Hexanoyl-ACP | cytosol | 1.3.1.9 | KDHFCO_02875 or KDHFCO_09475 | -
hexanoyl-[acyl-carrier protein]:malonyl-[acyl-carrier-protein] C-acyltransferase (decarboxylating) | H+ + Hexanoyl-ACP + Malonyl-acyl-carrierprotein- → CO2 + 3-oxooctanoyl-acp + ACP | cytosol | 2.3.1.180 | KDHFCO_09245 or KDHFCO_09265 or KDHFCO_09475 | -
Hexanoyl-[acyl-carrier protein]:oxoacyl- and enoyl-reducing and thioester-hydrolysing) | H+ + NADPH + (2E)-Hexenoyl-[acp] → NADP + Hexanoyl-ACP | cytosol | 1.3.1.10, 1.3.1.104, 1.3.1.39 | KDHFCO_02875 or KDHFCO_09475 | -
(3R)-3-Hydroxypalmitoyl-[acyl-carrier-protein] hydro-lyase | R-3-hydroxypalmitoyl-acyl-carrierprotein- ⇌ H2O + (2E)-Hexadecenoyl-[acp] | cytosol | 4.2.1.59, 4.2.1.58, 4.2.1.60, 4.2.1.61 | KDHFCO_02870 or KDHFCO_09235 or KDHFCO_09475 | -
Hexadecanoyl-[acyl-carrier protein]:malonyl-CoA C-acyltransferase(decarboxylating, oxoacyl- and enoyl-reducing) | H+ + NADH + (2E)-Hexadecenoyl-[acp] → NAD + hexadecanoyl-acp | cytosol | 1.3.1.9 | KDHFCO_02875 or KDHFCO_09475 | -
trans hexadecenoyl-[acp] reductase | H+ + NADH + (2E)-Hexadecenoyl-[acp] → NAD + Palmitoyl-ACP | cytosol | 1.3.1.9 | KDHFCO_02875 | -
3-oxoacyl-[acyl-carrier-protein] synthase (n-C18:0) | H+ + Malonyl-acyl-carrierprotein- + Palmitoyl-ACP → CO2 + ACP + 3-Oxooctadecanoyl-[acyl-carrier protein] | cytosol | 2.3.1.179, 2.3.1.41 | KDHFCO_09245 | -
trans hexadecenoyl-[acp] reductase (NADPH, B-specific) | H+ + NADPH + (2E)-Hexadecenoyl-[acp] ⇌ NADP + Palmitoyl-ACP | cytosol | 1.3.1.10, 1.3.1.104, 1.3.1.39 | KDHFCO_02875 | -
(3R)-3-Hydroxybutanoyl-[acyl-carrier-protein] hydro-lyase | (R)-3-Hydroxydecanoyl-[acyl-carrier protein] ⇌ H2O + (2E)-Decenoyl-[acp] | cytosol | 4.2.1.59, 4.2.1.58, 4.2.1.60, 4.2.1.61 | KDHFCO_02870 or KDHFCO_09235 or KDHFCO_09475 | -
Decanoyl-[acyl-carrier protein]:malonyl-CoA C-acyltransferase(decarboxylating, oxoacyl- and enoyl-reducing) | H+ + NADH + (2E)-Decenoyl-[acp] → NAD + Decanoyl-ACP | cytosol | 1.3.1.9 | KDHFCO_02875 or KDHFCO_09475 | -
Decanoyl-[acyl-carrier protein]:malonyl-[acyl-carrier-protein] C-acyltransferase (decarboxylating) | H+ + Decanoyl-ACP + Malonyl-acyl-carrierprotein- → CO2 + 3-oxododecanoyl-acp + ACP | cytosol | 2.3.1.180 | KDHFCO_09245 or KDHFCO_09265 or KDHFCO_09475 | -
(3R)-3-Hydroxybutanoyl-[acyl-carrier-protein] hydro-lyase | (R)-3-Hydroxyoctanoyl-[acyl-carrier protein] → H2O + (2E)-Octenoyl-[acp] | cytosol | 4.2.1.59, 4.2.1.58, 4.2.1.60, 4.2.1.61 | KDHFCO_02870 or KDHFCO_09235 or KDHFCO_09475 | -
Octanoyl-[acyl-carrier protein]:malonyl-CoA C-acyltransferase(decarboxylating, oxoacyl- and enoyl-reducing) | H+ + NADH + (2E)-Octenoyl-[acp] → NAD + Octanoyl-ACP | cytosol | 1.3.1.9 | KDHFCO_02875 or KDHFCO_09475 | -
Octanoyl-[acyl-carrier protein]:malonyl-[acyl-carrier-protein] C-acyltransferase (decarboxylating) | H+ + Octanoyl-ACP + Malonyl-acyl-carrierprotein- → CO2 + 3-oxodecanoyl-acp + ACP | cytosol | 2.3.1.180 | KDHFCO_09245 or KDHFCO_09265 or KDHFCO_09475 | -
Octanoyl-[acyl-carrier protein]:malonyl-CoA C-acyltransferase(decarboxylating, oxoacyl- and enoyl-reducing and thioester-hydrolysing) | H+ + NADPH + (2E)-Octenoyl-[acp] → NADP + Octanoyl-ACP | cytosol | 1.3.1.10, 1.3.1.104, 1.3.1.39 | KDHFCO_02875 or KDHFCO_09475 | -
(3R)-3-Hydroxypalmitoyl-[acyl-carrier-protein] hydro-lyase | HMA ⇌ H2O + (2E)-Tetradecenoyl-[acp] | cytosol | 4.2.1.59, 4.2.1.58, 4.2.1.60, 4.2.1.61 | KDHFCO_02870 or KDHFCO_09235 or KDHFCO_09475 | -
Tetradecanoyl-[acyl-carrier protein]:malonyl-CoA C-acyltransferase(decarboxylating, oxoacyl- and enoyl-reducing) | H+ + NADH + (2E)-Tetradecenoyl-[acp] → NAD + Myristoyl-ACP | cytosol | 1.3.1.9 | KDHFCO_02875 or KDHFCO_09475 | -
Tetradecanoyl-[acyl-carrier protein]:malonyl-[acyl-carrier-protein] C-acyltransferase (decarboxylating) | H+ + Myristoyl-ACP + Malonyl-acyl-carrierprotein- → CO2 + 3-oxohexadecanoyl-acp + ACP | cytosol | 2.3.1.180 | KDHFCO_09245 or KDHFCO_09265 or KDHFCO_09475 | -
Dodecanoyl-[acyl-carrier protein]: malonyl-CoA C-acyltransferase(decarboxylating, oxoacyl- and enoyl-reducing and thioester-hydrolysing) | H+ + NADPH + (2E)-Dodecenoyl-[acp] → NADP + Dodecanoyl-ACP | cytosol | 1.3.1.10, 1.3.1.104, 1.3.1.39 | KDHFCO_02875 or KDHFCO_09475 | -
acyl-[acyl-carrier-protein]:NAD+ oxidoreductase | H+ + NADH + trans-2,3-Dehydroacyl-[acyl-carrier protein] → NAD + Acyl-[acyl-carrier protein] | cytosol | 1.3.1.9 | KDHFCO_02875 | -
Acyl-[acyl-carrier protein]:NADP+ oxidoreductase (A-specific) | H+ + NADPH + trans-2,3-Dehydroacyl-[acyl-carrier protein] → NADP + Acyl-[acyl-carrier protein] | cytosol | 1.3.1.10, 1.3.1.104, 1.3.1.39 | KDHFCO_02875 | -
(3R)-3-Hydroxypalmitoyl-[acyl-carrier protein] hydro-lyase | R-3-hydroxypalmitoyl-acyl-carrierprotein- ⇌ H2O + 2-Hexadecenoyl-[acyl-carrier protein] | cytosol | 4.2.1.59, 4.2.1.58, 4.2.1.60, 4.2.1.61 | KDHFCO_02870 or KDHFCO_09235 | -
rxn07579 | H+ + NADH + (2E)-Octadecenoyl-[acp] → NAD + Stearoyl-[acyl-carrier protein] | cytosol | 1.3.1.9 | KDHFCO_02875 | -
3-hydroxyacyl-[acyl-carrier-protein] dehydratase (n-C12:1) | (R)-3-hydroxy-cis-dodec-5-enoyl-[acyl-carrier protein] → H2O + trans-3-cis-5-dodecenoyl-[acyl-carrier protein] | cytosol | 4.2.1.59, 4.2.1.58, 4.2.1.60, 4.2.1.61 | KDHFCO_02870 or KDHFCO_09235 | -
enoyl-[acyl-carrier-protein] reductase (NADH) (n-C12:1) | H+ + NADH + trans-3-cis-5-dodecenoyl-[acyl-carrier protein] ⇌ NAD + cis-dodec-5-enoyl-[acyl-carrier protein] | cytosol | 1.3.1.9 | KDHFCO_02875 | -
3-oxoacyl-[acyl-carrier-protein] synthase (n-C14:1) | H+ + Malonyl-acyl-carrierprotein- + cis-dodec-5-enoyl-[acyl-carrier protein] → CO2 + ACP + 3-oxo-cis-myristol-7-eoyl-[acyl-carrier protein] | cytosol | 2.3.1.179, 2.3.1.41 | KDHFCO_09245 | -
3-hydroxyacyl-[acyl-carrier-protein] dehydratase (n-C14:1) | (R)-3-hydroxy-cis-myristol-7-eoyl-[acyl-carrier protein] → H2O + trans-3-cis-7-myristoleoyl-[acyl-carrier protein] | cytosol | 4.2.1.59, 4.2.1.58, 4.2.1.60, 4.2.1.61 | KDHFCO_02870 or KDHFCO_09235 | -
enoyl-[acyl-carrier-protein] reductase (NADH) (n-C14:1) | H+ + NADH + trans-3-cis-7-myristoleoyl-[acyl-carrier protein] ⇌ NAD + Tetradecenoyl-ACP | cytosol | 1.3.1.9 | KDHFCO_02875 | -
3-oxoacyl-[acyl-carrier-protein] synthase (n-C16:1) | H+ + Malonyl-acyl-carrierprotein- + Tetradecenoyl-ACP → CO2 + ACP + 3-oxo-cis-palm-9-eoyl-[acyl-carrier protein] | cytosol | 2.3.1.179, 2.3.1.41 | KDHFCO_09245 | -
3-hydroxyacyl-[acyl-carrier-protein] dehydratase (n-C16:1) | (R)-3-hydroxy-cis-palm-9-eoyl-[acyl-carrier protein] → H2O + trans-3-cis-9-palmitoleoyl-[acyl-carrier protein] | cytosol | 4.2.1.59, 4.2.1.58, 4.2.1.60, 4.2.1.61 | KDHFCO_02870 or KDHFCO_09235 | -
enoyl-[acyl-carrier-protein] reductase (NADH) (n-C16:1) | H+ + NADH + trans-3-cis-9-palmitoleoyl-[acyl-carrier protein] ⇌ NAD + Hexadecenoyl-ACP | cytosol | 1.3.1.9 | KDHFCO_02875 | -
3-oxoacyl-[acyl-carrier-protein] synthase (n-C18:1) | H+ + Malonyl-acyl-carrierprotein- + Hexadecenoyl-ACP → CO2 + ACP + 3-oxo-cis-vacc-11-enoyl-[acyl-carrier protein] | cytosol | 2.3.1.179, 2.3.1.41 | KDHFCO_09245 | -
3-hydroxyacyl-[acyl-carrier-protein] dehydratase (n-C18:0) | R-3-Hydroxyoctadecanoyl-acyl-carrierprotein- → H2O + trans-octadec-2-enoyl-[acyl-carrier protein] | cytosol | 4.2.1.59, 4.2.1.58, 4.2.1.60, 4.2.1.61 | KDHFCO_02870 or KDHFCO_09235 | -
3-hydroxyacyl-[acyl-carrier-protein] dehydratase (n-C18:1) | (R)-3-hydroxy-cis-vacc-11-enoyl-[acyl-carrier protein] → H2O + trans-3-cis-11-vacceoyl-[acyl-carrier protein] | cytosol | 4.2.1.59, 4.2.1.58, 4.2.1.60, 4.2.1.61 | KDHFCO_02870 or KDHFCO_09235 | -
enoyl-[acyl-carrier-protein] reductase (NADH) (n-C18:1) | H+ + NADH + trans-3-cis-11-vacceoyl-[acyl-carrier protein] ⇌ NAD + Octadecenoyl-ACP | cytosol | 1.3.1.9 | KDHFCO_02875 | -
3-oxoacyl-[acyl-carrier-protein] synthase (n-C12:1) | H+ + Malonyl-acyl-carrierprotein- + cis-dec-3-enoyl-[acyl-carrier protein] → CO2 + ACP + 3-oxo-cis-dodec-5-enoyl-[acyl-carrier protein] | cytosol | 2.3.1.179, 2.3.1.41 | KDHFCO_09245 | -
b-ketoacyl synthetase (Iso-C14:0) | 12 H+ + 8 NADPH + 4 Malonyl-acyl-carrierprotein- + Iso-C6:0 ACP → 4 H2O + 4 CO2 + 8 NADP + 4 ACP + Iso-C14:0 ACP | cytosol | 2.3.1.179, 2.3.1.41 | KDHFCO_09245 | -
b-ketoacyl synthetase (Iso-C15:0) | 12 H+ + 8 NADPH + 4 Malonyl-acyl-carrierprotein- + Iso-C7:0 ACP → 4 H2O + 4 CO2 + 8 NADP + 4 ACP + iso-C15:0 ACP | cytosol | 2.3.1.179, 2.3.1.41 | KDHFCO_09245 | -
b-ketoacyl synthetase (C15:0) | 15 H+ + 10 NADPH + 5 Malonyl-acyl-carrierprotein- + Fatty Acid (n-C5:0 ACP) → 5 H2O + 5 CO2 + 10 NADP + 5 ACP + pentadecanoyl-ACP (n-C15:0ACP) | cytosol | 2.3.1.179, 2.3.1.41 | KDHFCO_09245 | -
b-ketoacyl synthetase (Iso-C16:0) | 15 H+ + 10 NADPH + 5 Malonyl-acyl-carrierprotein- + Iso-C6:0 ACP → 5 H2O + 5 CO2 + 10 NADP + 5 ACP + Iso-C16:0 ACP | cytosol | 2.3.1.179, 2.3.1.41 | KDHFCO_09245 | -
b-ketoacyl synthetase (C17:0) | 18 H+ + 12 NADPH + 6 Malonyl-acyl-carrierprotein- + Fatty Acid (n-C5:0 ACP) → 6 H2O + 6 CO2 + 12 NADP + 6 ACP + heptadecanoyl-ACP (n-C17:0ACP) | cytosol | 2.3.1.179, 2.3.1.41 | KDHFCO_09245 | -
MALONYL-ACPDECARBOX-RXN | H+ + Malonyl-acyl-carrierprotein- → CO2 + Acetyl-ACP | cytosol | 2.3.1.179, 2.3.1.41 | KDHFCO_09245 | -
Acyl-[acyl-carrier-protein]:malonyl-[acyl-carrier-protein] C-acyltransferase (decarboxylating) | H+ + Malonyl-acyl-carrierprotein- + Acetyl-ACP → CO2 + Acetoacetyl-ACP + ACP | cytosol | 2.3.1.180 | KDHFCO_09245 or KDHFCO_09265 or KDHFCO_09475 | -

Genes: KDHFCO_02875, KDHFCO_09475, KDHFCO_02870, KDHFCO_09235, KDHFCO_09245, KDHFCO_09265